Pathway: Aminoacyl-tRNA biosynthesis - Paenibacillus sp. FSL H7-0737
KEGG pathway paej00970
Organism: Paenibacillus sp. FSL H7-0737 (Prokaryotes > Bacteria > Bacilli > Paenibacillus)
Projected from a reference pathway through KEGG orthologs, so not all of it need apply to this organism.
Class: Genetic Information Processing > Translation

## Reactions
* L-Tyrosine => L-Tyrosyl-tRNA(Tyr). ATP + L-Tyrosine + tRNA(Tyr) <=> AMP + Diphosphate + L-Tyrosyl-tRNA(Tyr) (R02918, EC 6.1.1.1). Catalysed by tyrosyl-tRNA synthetase: H70737_17535.
* L-Alanine => L-Alanyl-tRNA. ATP + L-Alanine + tRNA(Ala) <=> AMP + Diphosphate + L-Alanyl-tRNA (R03038, EC 6.1.1.7). Catalysed by alanyl-tRNA synthetase: alaS (H70737_07775), H70737_13875.
* L-Arginine => L-Arginyl-tRNA(Arg). ATP + L-Arginine + tRNA(Arg) <=> AMP + Diphosphate + L-Arginyl-tRNA(Arg) (R03646, EC 6.1.1.19). Catalysed by arginyl-tRNA synthetase: argS (H70737_00650), H70737_24575.
* L-Asparagine => L-Asparaginyl-tRNA(Asn). ATP + L-Asparagine + tRNA(Asn) <=> AMP + Diphosphate + L-Asparaginyl-tRNA(Asn) (R03648, EC 6.1.1.22). Catalysed by asparaginyl-tRNA synthetase: H70737_20885.
* L-Asparaginyl-tRNA(Asn) => L-Aspartyl-tRNA(Asn). L-Asparaginyl-tRNA(Asn) + L-Glutamate + Orthophosphate + ADP <=> L-Aspartyl-tRNA(Asn) + L-Glutamine + ATP + H2O (R04212, EC 6.3.5.6). Catalysed by aspartyl-tRNA(Asn)/glutamyl-tRNA(Gln) amidotransferase subunit A: gatA (H70737_26255); aspartyl-tRNA(Asn)/glutamyl-tRNA(Gln) amidotransferase subunit B: H70737_26250; aspartyl-tRNA(Asn)/glutamyl-tRNA(Gln) amidotransferase subunit C: H70737_26260.
* L-Cysteine => L-Cysteinyl-tRNA(Cys). ATP + L-Cysteine + tRNA(Cys) <=> AMP + Diphosphate + L-Cysteinyl-tRNA(Cys) (R03650, EC 6.1.1.16). Catalysed by cysteinyl-tRNA synthetase: H70737_27665.
* L-Glutamate => L-Glutamyl-tRNA(Gln). ATP + L-Glutamate + tRNA(Gln) <=> AMP + Diphosphate + L-Glutamyl-tRNA(Gln) (R03651, EC 6.1.1.24). Catalysed by nondiscriminating glutamyl-tRNA synthetase: H70737_27675.
* L-Glutamine => Glutaminyl-tRNA. ATP + L-Glutamine + tRNA(Gln) <=> AMP + Diphosphate + Glutaminyl-tRNA (R03652, EC 6.1.1.18). Catalysed by glutaminyl-tRNA synthetase: H70737_26735, H70737_28625.
* Glutaminyl-tRNA => L-Glutamyl-tRNA(Gln). Glutaminyl-tRNA + L-Glutamate + Orthophosphate + ADP <=> L-Glutamyl-tRNA(Gln) + L-Glutamine + ATP + H2O (R03905, EC 6.3.5.7). Catalysed by aspartyl-tRNA(Asn)/glutamyl-tRNA(Gln) amidotransferase subunit A: gatA; aspartyl-tRNA(Asn)/glutamyl-tRNA(Gln) amidotransferase subunit B: H70737_26250; aspartyl-tRNA(Asn)/glutamyl-tRNA(Gln) amidotransferase subunit C: H70737_26260.
* Glycine => Glycyl-tRNA(Gly). ATP + Glycine + tRNA(Gly) <=> AMP + Diphosphate + Glycyl-tRNA(Gly) (R03654, EC 6.1.1.14). Catalysed by glycyl-tRNA synthetase alpha chain: H70737_23375; glycyl-tRNA synthetase beta chain: H70737_23370.
* L-Histidine => L-Histidyl-tRNA(His). ATP + L-Histidine + tRNA(His) <=> AMP + Diphosphate + L-Histidyl-tRNA(His) (R03655, EC 6.1.1.21). Catalysed by histidyl-tRNA synthetase: H70737_23875, H70737_09940.
* L-Isoleucine => L-Isoleucyl-tRNA(Ile). ATP + L-Isoleucine + tRNA(Ile) <=> AMP + Diphosphate + L-Isoleucyl-tRNA(Ile) (R03656, EC 6.1.1.5). Catalysed by isoleucyl-tRNA synthetase: H70737_23045.
* L-Leucine => L-Leucyl-tRNA. ATP + L-Leucine + tRNA(Leu) <=> AMP + Diphosphate + L-Leucyl-tRNA (R03657, EC 6.1.1.4). Catalysed by leucyl-tRNA synthetase: H70737_23750.
* L-Lysine => L-Lysyl-tRNA. ATP + L-Lysine + tRNA(Lys) <=> AMP + Diphosphate + L-Lysyl-tRNA (R03658, EC 6.1.1.6). Catalysed by lysyl-tRNA synthetase, class II: H70737_00435.
* L-Methionine => L-Methionyl-tRNA. ATP + L-Methionine + tRNA(Met) <=> AMP + Diphosphate + L-Methionyl-tRNA (R03659, EC 6.1.1.10). Catalysed by methionyl-tRNA synthetase: H70737_18350, H70737_22065.
* L-Methionyl-tRNA + 10-Formyltetrahydrofolate <=> Tetrahydrofolate + N-Formylmethionyl-tRNA (R03940, EC 2.1.2.9). Catalysed by methionyl-tRNA formyltransferase: H70737_11955.
* L-Phenylalanine => L-Phenylalanyl-tRNA(Phe). ATP + L-Phenylalanine + tRNA(Phe) <=> AMP + Diphosphate + L-Phenylalanyl-tRNA(Phe) (R03660, EC 6.1.1.20). Catalysed by phenylalanyl-tRNA synthetase alpha chain: pheS (H70737_08075); phenylalanyl-tRNA synthetase beta chain: H70737_08080.
* L-Proline => L-Prolyl-tRNA(Pro). ATP + L-Proline + tRNA(Pro) <=> AMP + Diphosphate + L-Prolyl-tRNA(Pro) (R03661, EC 6.1.1.15). Catalysed by prolyl-tRNA synthetase: H70737_16650, H70737_18625.
* L-Serine => L-Seryl-tRNA(Ser). ATP + L-Serine + tRNA(Ser) <=> AMP + Diphosphate + L-Seryl-tRNA(Ser) (R03662, EC 6.1.1.11). Catalysed by seryl-tRNA synthetase: H70737_02385, H70737_00475.
* L-Threonine => L-Threonyl-tRNA(Thr). ATP + L-Threonine + tRNA(Thr) <=> AMP + Diphosphate + L-Threonyl-tRNA(Thr) (R03663, EC 6.1.1.3). Catalysed by threonyl-tRNA synthetase: H70737_12105, H70737_08245.
* L-Tryptophan => L-Tryptophanyl-tRNA(Trp). ATP + L-Tryptophan + tRNA(Trp) <=> AMP + Diphosphate + L-Tryptophanyl-tRNA(Trp) (R03664, EC 6.1.1.2). Catalysed by tryptophanyl-tRNA synthetase: H70737_12495, H70737_25595.
* L-Valine => L-Valyl-tRNA(Val). ATP + L-Valine + tRNA(Val) <=> AMP + Diphosphate + L-Valyl-tRNA(Val) (R03665, EC 6.1.1.9). Catalysed by valyl-tRNA synthetase: valS (H70737_24270).
* L-Aspartate => L-Aspartyl-tRNA(Asp). tRNA(Asp) + L-Aspartate + ATP <=> L-Aspartyl-tRNA(Asp) + Diphosphate + AMP (R05577, EC 6.1.1.12). Catalysed by aspartyl-tRNA synthetase: H70737_23870.
* L-Glutamate => L-Glutamyl-tRNA(Glu). tRNA(Glu) + L-Glutamate + ATP <=> L-Glutamyl-tRNA(Glu) + Diphosphate + AMP (R05578, EC 6.1.1.24). Catalysed by nondiscriminating glutamyl-tRNA synthetase: H70737_27675.
* L-Serine => L-Seryl-tRNA(Sec). ATP + L-Serine + tRNA(Sec) <=> AMP + Diphosphate + L-Seryl-tRNA(Sec) (R08218, EC 6.1.1.11). Catalysed by seryl-tRNA synthetase: H70737_02385, H70737_00475.
* L-Seryl-tRNA(Sec) => L-Selenocysteinyl-tRNA(Sec). L-Seryl-tRNA(Sec) + Selenophosphoric acid <=> L-Selenocysteinyl-tRNA(Sec) + Orthophosphate (R08219, EC 2.9.1.1). Catalysed by L-seryl-tRNA(Ser) seleniumtransferase: H70737_24795.

## Other genes on the map
* H70737_00745: tRNA-Ala [K14218]
* H70737_27745: tRNA-Ala [K14218]
* H70737_27330: tRNA-Ala [K14218]
* H70737_09295: tRNA-Ala [K14218]
* H70737_04245: tRNA-Arg [K14219]
* H70737_24040: tRNA-Arg [K14219]
* H70737_27275: tRNA-Arg [K14219]
* H70737_00985: tRNA-Arg [K14219]
* H70737_24480: tRNA-Arg [K14219]
* H70737_24615: tRNA-Arg [K14219]
* H70737_04190: tRNA-Asn [K14220]
* H70737_05900: tRNA-Asn [K14220]
* H70737_26205: tRNA-Asn [K14220]
* H70737_27315: tRNA-Asn [K14220]
* H70737_00775: tRNA-Asp [K14221]
* H70737_24055: tRNA-Asp [K14221]
* H70737_04220: tRNA-Asp [K14221]
* H70737_26180: tRNA-Asp [K14221]
* H70737_26135: tRNA-Cys [K14222]
* H70737_04225: tRNA-Gln [K14223]
* H70737_26145: tRNA-Gln [K14223]
* H70737_27295: tRNA-Gln [K14223]
* H70737_04200: tRNA-Glu [K14224]
* H70737_05940: tRNA-Glu [K14224]
* H70737_26195: tRNA-Glu [K14224]
* H70737_24070: tRNA-Glu [K14224]
* H70737_27305: tRNA-Glu [K14224]
* H70737_24045: tRNA-Gly [K14225]
* H70737_27280: tRNA-Gly [K14225]
* H70737_26140: tRNA-Gly [K14225]
* H70737_04240: tRNA-Gly [K14225]
* H70737_06750: tRNA-Gly [K14225]
* H70737_27265: tRNA-Gly [K14225]
* H70737_04255: tRNA-Gly [K14225]
* H70737_26150: tRNA-His [K14226]
* H70737_26155: tRNA-His [K14226]
* H70737_00740: tRNA-Ile [K14227]
* H70737_27335: tRNA-Ile [K14227]
* H70737_04185: tRNA-Ile [K14227]
* H70737_24035: tRNA-Leu [K14228]
* H70737_26130: tRNA-Leu [K14228]
* H70737_22830: tRNA-Leu [K14228]
* H70737_04235: tRNA-Leu [K14228]
* H70737_27285: tRNA-Leu [K14228]
* H70737_05945: tRNA-Leu [K14228]
* H70737_05960: tRNA-Leu [K14228]
* H70737_01190: tRNA-Leu [K14228]
* H70737_09975: tRNA-Leu [K14228]
* H70737_10440: tRNA-Leu [K14228]
* H70737_09300: tRNA-Lys [K14229]
* H70737_24030: tRNA-Lys [K14229]
* H70737_09330: tRNA-Lys [K14229]
* H70737_04230: tRNA-Lys [K14229]
* H70737_00790: tRNA-Lys [K14229]
* H70737_24050: tRNA-Lys [K14229]
* H70737_27290: tRNA-Lys [K14229]
* H70737_22960: tRNA-Met [K14230]
* H70737_04210: tRNA-Met [K14230]
* H70737_24060: tRNA-Met [K14230]
* H70737_26185: tRNA-Met [K14230]
* H70737_22965: tRNA-Met [K14230]
* H70737_04215: tRNA-Met [K14230]
* H70737_00760: tRNA-Met [K14230]
* H70737_14005: tRNA-Phe [K14231]
* H70737_14020: tRNA-Phe [K14231]
* H70737_14015: tRNA-Phe [K14231]
* H70737_14010: tRNA-Phe [K14231]
* H70737_00780: tRNA-Phe [K14231]
* H70737_26175: tRNA-Phe [K14231]
* H70737_04250: tRNA-Pro [K14232]
* H70737_27260: tRNA-Pro [K14232]
* H70737_27270: tRNA-Pro [K14232]
* H70737_00480: tRNA-Ser [K14233]
* H70737_00755: tRNA-Ser [K14233]
* H70737_05905: tRNA-Ser [K14233]
* H70737_04195: tRNA-Ser [K14233]
* H70737_26200: tRNA-Ser [K14233]
* H70737_30270: tRNA-Ser [K14233]
* H70737_00770: tRNA-Thr [K14234]
* H70737_26170: tRNA-Thr [K14234]
* H70737_02420: tRNA-Thr [K14234]
* H70737_27310: tRNA-Thr [K14234]
* H70737_26160: tRNA-Trp [K14235]
* H70737_00785: tRNA-Tyr [K14236]
* H70737_26165: tRNA-Tyr [K14236]
* H70737_00765: tRNA-Val [K14237]
* H70737_26190: tRNA-Val [K14237]
* H70737_27300: tRNA-Val [K14237]
* H70737_04205: tRNA-Val [K14237]
* H70737_24065: tRNA-Val [K14237]
* H70737_11640: tRNA-Val [K14237]
